One subsystem of 43771.9 (emmamglass/PATHGENN), a genome-scale metabolic model of Corynebacterium urealyticum: 16 reactions and 15 genes.
The model file names no subsystems; reactions are grouped by the subsystem or pathway that their identifiers have in BiGG, VMH, KEGG or MetaCyc, so a group may be only a fragment of its pathway.
The model names genes by KEGG entries, such as cur:cu0263. These are probably homologs, not this organism's own genes.

1. R08774, EC 2.1.1.201
   S-Adenosyl-L-methionine + 2-Polyprenyl-6-methoxy-1,4-benzoquinone ⇌ 2-Polyprenyl-3-methyl-6-methoxy-1,4-benzoquinone + S-Adenosyl-homocysteine + H+  (cytosol)
   Genes: cur:cu0263 or pfu:PF0728 or kqi:F1D05_16155 or hlc:CHINAEXTREME06580

2. S-Adenosyl-L-Methione:Demethylmenaquinone Methyltransferase, EC 2.1.1.163
   2dmmq7 + S-Adenosyl-L-methionine ⇌ mql7 + S-Adenosyl-homocysteine + H+  (cytosol)
   Genes: cur:cu0263 or pfu:PF0728 or kqi:F1D05_16155 or hlc:CHINAEXTREME06580

3. S-adenosyl-L-methione:demethylmenaquinol methyltransferase, EC 2.1.1.163
   Demethylmenaquinol + S-Adenosyl-L-methionine ⇌ Menaquinol + S-Adenosyl-homocysteine + H+  (cytosol)
   Genes: cur:cu0263 or pfu:PF0728 or kqi:F1D05_16155 or hlc:CHINAEXTREME06580

4. Nadh:Menaquinone Oxidoreductase, EC 1.6.5.2
   NADH + H+ + mql7 ⇌ NAD + Menaquinol  (cytosol)
   Genes: pact:CA264_10595

5. rxn03397_c, EC 2.1.1.201
   2-Octaprenyl-6-methoxy-1,4-benzoquinone + S-Adenosyl-L-methionine → 2-Octaprenyl-3-methyl-6-methoxy-1,4-benzoquinone + S-Adenosyl-homocysteine + H+  (cytosol)
   Genes: cur:cu0263 or pfu:PF0728 or kqi:F1D05_16155 or hlc:CHINAEXTREME06580

6. (1R,6R)-6-hydroxy-2-succinylcyclohexa-2,4-diene-1-carboxylate hydrolyase (2-succinylbenzoate-forming), EC 4.2.1.113
   SHCHC → Succinylbenzoate + H2O  (cytosol)
   Genes: cur:cu0256

7. O-Succinylbenzoate:CoA ligase (AMP-forming), EC 6.2.1.26
   Succinylbenzoate + ATP + CoA → Succinylbenzoyl-CoA + PPi + AMP + H+  (cytosol)
   Genes: cur:cu0253

8. Naphthoate Synthase, EC 4.1.3.36
   Succinylbenzoyl-CoA + H+ ⇌ H2O + 1,4-Dihydroxy-2-naphthoyl-CoA  (cytosol)
   Genes: cur:cu0255

9. 1,4-dihydroxy-2-naphthoyl-CoA hydrolase, EC 3.1.2.28
   1,4-Dihydroxy-2-naphthoyl-CoA + H2O → 1-4-Dihydroxy-2-naphthoate + CoA + H+  (cytosol)
   Genes: cur:cu1064

10. rxn04673, EC 2.5.1.-
   1-4-Dihydroxy-2-naphthoate + Phytyl diphosphate → Demethylphylloquinone + CO2 + PPi + 2 H+  (cytosol)
   Genes: cur:cu0245

11. rxn04674, EC 2.1.1.163
   Demethylphylloquinone + S-Adenosyl-L-methionine → Vitamin K1 + S-Adenosyl-homocysteine + H+  (cytosol)
   Genes: cur:cu0263 or pfu:PF0728 or kqi:F1D05_16155 or hlc:CHINAEXTREME06580

12. Tyrosine Transaminase, EC 2.6.1.1, 2.6.1.5, 2.6.1.57
   L-Tyrosine + 2-Oxoglutarate ⇌ L-Glutamate + p-hydroxyphenylpyruvate  (cytosol)
   Genes: cur:cu1175 or cur:cu1938

13. RXN-2562, EC 2.1.1.95
   delta-Tocopherol + S-Adenosyl-L-methionine → beta-Tocopherol + S-Adenosyl-homocysteine + H+  (cytosol)
   Genes: mmt:Metme_4393

14. S-adenosyl-L-methionine:gamma-tocopherol 5-O-methyltransferase, EC 2.1.1.95
   gamma-Tocopherol + S-Adenosyl-L-methionine → Vitamin E + S-Adenosyl-homocysteine + H+  (cytosol)
   Genes: mmt:Metme_4393

15. Menf, EC 5.4.4.2, 5.4.99.6
   Chorismate ⇌ Isochorismate  (cytosol)
   Genes: cur:cu0768

16. Sephchc Synthase, EC 2.2.1.9
   Isochorismate + 2-Oxoglutarate + H+ → 2-Succinyl-5-enolpyruvyl-6-hydroxy-3-cyclohexene-1-carboxylate + CO2  (cytosol)
   Genes: cur:cu0260

Subsystem: Ubiquinone and other terpenoid-quinone biosynthesis